AGORA2 Staphylococcus aureus subsp aureus VC40: Arginine and proline metabolism
Organism: Staphylococcus aureus subsp aureus VC40
24 reactions and 26 genes.

1. 5-deoxyadenosine nuclosidase (5DOAN)
   5-Deoxyadenosine + H2O -> 5-deoxyribose + Adenine  (cytosol)

2. acetylornithine transaminase (ACOTA), EC 2.6.1.11
   N(2)-acetyl-L-ornithine + 2-Oxoglutarate <-> 2-acetamido-5-oxopentanoate + L-glutamate  (cytosol)
   Genes: 1028799.3.133_7.peg

3. ornithine transacetylase (ORNTAC), EC 2.3.1.35
   N(2)-acetyl-L-ornithine + L-glutamate <-> N-acetyl-L-glutamate(2-) + Ornithine  (cytosol)
   Genes: 1028799.3.1782_17.peg

4. acetylglutamate kinase (ACGK), EC 2.7.2.8
   N-acetyl-L-glutamate(2-) + ATP -> N-acetyl-L-gamma-glutamyl phosphate(3-) + ADP  (cytosol)
   Genes: 1028799.3.132_19_1.peg

5. ornithine transaminase (ORNTA), EC 2.6.1.13
   2-Oxoglutarate + Ornithine -> L-Glutamate 5-semialdehyde + L-glutamate  (cytosol)
   Genes: SAVC_RS00715

6. Adenosylmethionine Decarboxylase (ADMDC), EC 4.1.1.50
   S-Adenosyl-L-methionine + H+ -> S-Adenosylmethioninamine + CO2  (cytosol)

7. allophanate hydrolase (ALPHNH), EC 3.5.1.54
   Allophanate + H2O + 3 H+ -> 2 CO2 + 2 Ammonium  (cytosol)
   Genes: (SAVC_RS03465 or SAVC_RS07775) and (SAVC_RS07780 or SAVC_RS03460)

8. amidase (AMID), EC 3.5.1.4
   4-Guanidinobutanamide + H2O -> 4-Guanidinobutanoate + Ammonium  (cytosol)
   Genes: SAVC_RS09830

9. amidase (AMID2), EC 3.5.1.4
   H2O + 2-Phenylacetamide -> Ammonium + phenylacetate  (cytosol)
   Genes: SAVC_RS09830

10. amidase (AMID4), EC 3.5.1.4
   Acetamide + H2O -> Acetate + Ammonium  (cytosol)
   Genes: SAVC_RS09830

11. amidase (AMID5), EC 3.5.1.4
   Acrylamide + H2O -> acrylate + Ammonium  (cytosol)
   Genes: SAVC_RS09830

12. Arginine deiminase (ARGDA), EC 3.5.3.6
   L-arginine + H2O -> L-citrulline + Ammonium  (cytosol)
   Genes: SAVC_RS13215

13. arginine decarboxylase (ARGDC), EC 4.1.1.19
   L-arginine + H+ -> agmatinium(2+) + CO2  (cytosol)
   Genes: SAVC_RS02130

14. agmatinase (AGMT), EC 3.5.3.11
   agmatinium(2+) + H2O -> Putrescine + Urea  (cytosol)

15. urease (UREA), EC 3.5.1.5
   H2O + 2 H+ + Urea -> CO2 + 2 Ammonium  (cytosol)
   Genes: (SAVC_RS11280 and SAVC_RS11275 and SAVC_RS11285) or (SAVC_RS11295 and SAVC_RS11290 and SAVC_RS11305 and SAVC_RS11300)

16. Carbamate kinase (CBMKr), EC 2.7.2.2
   ATP + CO2 + Ammonium <-> ADP + Carbamoyl phosphate + 2 H+  (cytosol)
   Genes: SAVC_RS13200 or SAVC_RS05380

17. L-Erythro-4-Hydroxyglutamate:2-Oxoglutarate Aminotransferase (EHGLAT), EC 2.6.1.1
   2-Oxoglutarate + erythro-4-hydroxy-L-glutamate(1-) -> 4-hydroxy-2-oxoglutarate(2-) + L-glutamate  (cytosol)
   Genes: SAVC_RS09725 or SAVC_RS00305

18. methylthioadenosine nucleosidase (MTAN), EC 3.2.2.16
   5-Methylthioadenosine + H2O -> 5-Methylthio-D-ribose + Adenine  (cytosol)
   Genes: SAVC_RS07730 and SAVC_RS07730

19. Nitric Oxide Synthase (Intermediate Forming) (NOS1), EC 1.14.13.39
   L-arginine + H+ + NADPH + O2 -> H2O + NADP+ + N-(omega)-Hydroxyarginine  (cytosol)
   Genes: SAVC_RS09605

20. N-(omega)-Hydroxyarginine,NADPH:oxygen oxidoreductase (nitric-oxide-forming) (NWHARGOX), EC 1.14.13.165
   NADPH + 2 N-(omega)-Hydroxyarginine + 2 O2 -> 2 L-citrulline + 2 H2O + H+ + NADP+ + 2 Nitric oxide  (cytosol)
   Genes: SAVC_RS09605

21. L-ProlineNADP+ 5-oxidoreductase (P5CRyr), EC 1.5.1.2
   NADP+ + L-proline <-> 1-Pyrroline-5-carboxylate + 2 H+ + NADPH  (cytosol)
   Genes: SAVC_RS07245

22. L-ProlineNAD+ 5-Oxidoreductase (PRO1x), EC 1.5.1.2, 1.5.99.8
   NAD+ + L-proline -> 1-Pyrroline-5-carboxylate + 2 H+ + NADH  (cytosol)
   Genes: SAVC_RS07245

23. Proline Dehydrogenase (PROD2), EC 1.5.-.-, 1.5.99.8
   FAD + L-proline -> 1-Pyrroline-5-carboxylate + FADH2 + H+  (cytosol)
   Genes: SAVC_RS08595

24. Proline dehydrogenase (trans-4-Hydroxy-L-proline) (PROD3), EC 1.5.99.8
   trans-4-hydroxy-L-proline + FAD <-> L-1-Pyrroline-3-hydroxy-5-carboxylate + FADH2 + H+  (cytosol)
   Genes: SAVC_RS08595